One carbon pool by folate in an organism or community that the file does not name
Subsystem of iCTH775 (maranasgroup/iCTH669), a genome-scale metabolic model of an organism or community that the file does not name. It holds 5 reactions and 4 genes.
The model file names no subsystems; reactions are grouped by the subsystem or pathway that their identifiers have in BiGG, VMH, KEGG or MetaCyc, so a group may be only a fragment of its pathway.

1. 5-Formyltetrahydrofolate cyclo-ligase (ADP-forming), EC 6.3.3.2
   5 Formyltetrahydrofolate c + ATP_c => ADP_c + 5 10 Methenyltetrahydrofolate c + Phosphate_c  (cytosol)
   Genes: CLO1313_RS04920_CDS_1 [CLO1313_RS04920]

2. N2-Formyl-N1-(5-phospho-D-ribosyl)glycinamide formyltransferase, chloroplast, EC 2.1.2.2
   GAR_c + H2O_c + 5 10 Methenyltetrahydrofolate c => N Formyl GAR c + 2 H plus c + Tetrahydrofolate_c  (cytosol)
   Genes: CLO1313_RS05155_CDS_1 [CLO1313_RS05155]

3. Dihydrofolate reductase (NAD+), EC 1.5.1.3
   Dihydrofolate_c + H plus c + NADH_c => NAD_c + Tetrahydrofolate_c  (cytosol)
   Genes: CLO1313_RS05255_CDS_1 [CLO1313_RS05255]

4. 5-methyltetrahydrofolate:NADP+ oxidoreductase, EC 1.5.1.20
   H plus c + 5 10 Methylenetetrahydrofolate c + NADPH_c => 5 Methyltetrahydrofolate c + NADP_c  (cytosol)
   Genes: CLO1313_RS10810_CDS_1 [CLO1313_RS10810]

5. 5-methyltetrahydrofolate:NAD+ oxidoreductase, EC 1.5.1.20
   H plus c + 5 10 Methylenetetrahydrofolate c + NADH_c => 5 Methyltetrahydrofolate c + NAD_c  (cytosol)
   Genes: CLO1313_RS10810_CDS_1 [CLO1313_RS10810]

Genes: CLO1313_RS05255_CDS_1, CLO1313_RS10810_CDS_1, CLO1313_RS04920_CDS_1, CLO1313_RS05155_CDS_1